One subsystem of . (ModelSEED/MicrobiomeNotebooks), a genome-scale metabolic model of Alistipes ihumii AP11: 14 reactions and 12 genes.
The model file names no subsystems; reactions are grouped by the subsystem or pathway that their identifiers have in BiGG, VMH, KEGG or MetaCyc, so a group may be only a fragment of its pathway.

- H2O + Nicotinamide ribonucleotide => Phosphate + N-Ribosylnicotinamide in the cytosol. Nicotinamide ribonucleotide phosphohydrolase (EC 3.1.3.5), encoded by BCGFLB_05655.
- Phosphate + N-Ribosylnicotinamide <=> H+ + Nicotinamide + Ribose 1-phosphate in the cytosol. N-Ribosylnicotinamide:orthophosphate ribosyltransferase (EC 2.4.2.1), encoded by BCGFLB_03525 or BCGFLB_06995.
- Phosphate + Nicotinate D-ribonucleoside <=> H+ + Niacin + Ribose 1-phosphate in the cytosol. Nicotinate D-ribonucleoside:orthophosphate ribosyltransferase (EC 2.4.2.1), encoded by BCGFLB_03525 or BCGFLB_06995.
- PRPP + Niacin => PPi + Nicotinate ribonucleotide in the cytosol. Nicotinate D-ribonucleotide:diphosphate phosphoribosyltransferase (EC 2.4.2.11), no gene assigned.
- H2O + Nicotinate ribonucleotide => Phosphate + Nicotinate D-ribonucleoside in the cytosol. Nicotinate D-ribonucleotide phosphohydrolase (EC 3.1.3.5), encoded by BCGFLB_05655 or BCGFLB_03485.
- H2O + Nicotinamide ribonucleotide <=> NH3 + Nicotinate ribonucleotide in the cytosol. Nicotinamide-D-ribonucleotide amidohydrolase (EC 3.5.1.42), encoded by BCGFLB_10435.
- ATP + Nicotinate ribonucleotide <=> PPi + Deamido-NAD in the cytosol. ATP:nicotinamide-nucleotide adenylyltransferase (EC 2.7.7.1, 2.7.7.18), encoded by BCGFLB_02365.
- H2O + ATP + L-Glutamine + Deamido-NAD => NAD + PPi + AMP + L-Glutamate + 2 H+ in the cytosol. Deamido-NAD+:L-glutamine amido-ligase (AMP-forming) (EC 6.3.5.1), encoded by BCGFLB_01465 or BCGFLB_04140.
- ATP + NH3 + Deamido-NAD => NAD + PPi + AMP + 2 H+ in the cytosol. deamido-NAD+:ammonia ligase (AMP-forming) (EC 6.3.1.5, 6.3.5.1), encoded by BCGFLB_01465 or BCGFLB_04140.
- ATP + Nicotinamide ribonucleotide => NAD + PPi in the cytosol. ATP:nicotinamide-nucleotide adenylyltransferase (EC 2.7.7.1, 2.7.7.18), encoded by BCGFLB_02365.
- ATP + NAD <=> NADP + ADP + H+ in the cytosol. ATP:NAD+ 2'-phosphotransferase (EC 2.7.1.23), encoded by BCGFLB_01650.
- O2 + L-Aspartate => H2O2 + H+ + Iminoaspartate in the cytosol. L-aspartate:oxygen oxidoreductase (EC 1.4.3.16), encoded by BCGFLB_03605.
- Glycerone-phosphate + Iminoaspartate => 2 H2O + Phosphate + Quinolinate in the cytosol. glycerone phosphate:iminosuccinate alkyltransferase (cyclizing) (EC 2.5.1.72), encoded by BCGFLB_07015.
- H+ + PRPP + Quinolinate => CO2 + PPi + Nicotinate ribonucleotide in the cytosol. Nicotinate-nucleotide:pyrophosphate phosphoribosyltransferase (carboxylating) (EC 2.4.2.19), encoded by BCGFLB_04110.

Subsystem: Nicotinate and nicotinamide metabolism